GCF_964250005.1 (pascalaldo/bigg_models_data): Transport, ABC system
Organism: an organism or community that the file does not name
8 reactions and 3 genes.
The model file names no subsystems; reactions are grouped by the subsystem or pathway that their identifiers have in BiGG, VMH, KEGG or MetaCyc, so a group may be only a fragment of its pathway.

- L-alanine-L-glutamate [periplasm] + ATP [cytosol] + H2O [cytosol] -> L-alanine-L-glutamate [cytosol] + ADP [cytosol] + H+ [cytosol] + Phosphate [cytosol]. L Alaninylglutamate  LalaLglu  transport via ABC system  periplasm, encoded by CLOINNGCF_964250005_04880 or (CLOINNGCF_964250005_04880 and CLOINNGCF_964250005_04885).
- ATP [cytosol] + Beta alanylL alanine [periplasm] + H2O [cytosol] -> ADP [cytosol] + Beta alanylL alanine [cytosol] + H+ [cytosol] + Phosphate [cytosol]. Beta alanyl L alanine transport via ABC system  periplasm, encoded by CLOINNGCF_964250005_04880 or (CLOINNGCF_964250005_04880 and CLOINNGCF_964250005_04885).
- ATP [cytosol] + Beta alanyl beta alanine [periplasm] + H2O [cytosol] -> ADP [cytosol] + Beta alanyl beta alanine [cytosol] + H+ [cytosol] + Phosphate [cytosol]. Beta alanyl beta alanine transport via ABC system  periplasm, encoded by CLOINNGCF_964250005_04880 or (CLOINNGCF_964250005_04880 and CLOINNGCF_964250005_04885).
- ATP [cytosol] + Beta alanylL glycine [periplasm] + H2O [cytosol] -> ADP [cytosol] + Beta alanylL glycine [cytosol] + H+ [cytosol] + Phosphate [cytosol]. Beta alanyl L glycine transport via ABC system  periplasm, encoded by CLOINNGCF_964250005_04880 or (CLOINNGCF_964250005_04880 and CLOINNGCF_964250005_04885).
- ATP [cytosol] + Beta alanylL leucine [periplasm] + H2O [cytosol] -> ADP [cytosol] + Beta alanylL leucine [cytosol] + H+ [cytosol] + Phosphate [cytosol]. Beta alanyl L leucine transport via ABC system  periplasm, encoded by CLOINNGCF_964250005_04880 or (CLOINNGCF_964250005_04880 and CLOINNGCF_964250005_04885).
- ATP [cytosol] + Beta Alaninamide [periplasm] + H2O [cytosol] -> ADP [cytosol] + Beta Alaninamide [cytosol] + H+ [cytosol] + Phosphate [cytosol]. Beta alanyl L alanine transport via ABC system  periplasm, encoded by CLOINNGCF_964250005_04880 or (CLOINNGCF_964250005_04880 and CLOINNGCF_964250005_04885).
- ATP [cytosol] + L-Carnosine [periplasm] + H2O [cytosol] -> ADP [cytosol] + L-Carnosine [cytosol] + H+ [cytosol] + Phosphate [cytosol]. Carnosine transport via ABC system  periplasm, encoded by CLOINNGCF_964250005_04880 or (CLOINNGCF_964250005_04880 and CLOINNGCF_964250005_04885).
- ATP [cytosol] + H2O [cytosol] + Urea [periplasm] -> ADP [cytosol] + H+ [cytosol] + Phosphate [cytosol] + Urea [cytosol]. Urea transport via ABC system (periplasm), encoded by CLOINNGCF_964250005_10175. Rhea 32803, 32804; MetaNetX MNXR105155.

Genes: CLOINNGCF_964250005_04880, CLOINNGCF_964250005_04885, CLOINNGCF_964250005_10175